blankName (saracardoso/Metabolic_Models): Transport reactions (part 11 of 22)
Organism: Homo sapiens
4034 reactions and 586 genes.

1560. MAR00296
   9-eicosenoic acid [extracellular] => 9-eicosenoic acid [cytosol]
   Genes: SLC27A6 or FABP3 or SLC27A1 or CD36 or SLC27A3 or FABP2 or FABP1 or FABP7 or FABP5 or SLC27A4 or FABP6 or FABP4 or FABP12 or FABP9

1561. MAR00299
   9-eicosenoic acid [cytosol] + ATP [cytosol] + H2O [cytosol] => 9-eicosenoic acid [extracellular] + ADP [cytosol] + H+ [cytosol] + Pi [cytosol]
   Genes: ABCA1

1562. MAR00244
   9-heptadecylenic acid [extracellular] => 9-heptadecylenic acid [cytosol]
   Genes: SLC27A6 or FABP3 or SLC27A1 or CD36 or SLC27A3 or FABP2 or FABP1 or FABP7 or FABP5 or SLC27A4 or FABP6 or FABP4 or FABP12 or FABP9 Closed in the default model.

1563. MAR00247
   9-heptadecylenic acid [cytosol] + ATP [cytosol] + H2O [cytosol] => 9-heptadecylenic acid [extracellular] + ADP [cytosol] + H+ [cytosol] + Pi [cytosol]
   Genes: ABCA1

1564. MAR00412
   adrenic acid [extracellular] => adrenic acid [cytosol]
   Genes: SLC27A6 or FABP3 or SLC27A1 or CD36 or SLC27A3 or FABP2 or FABP1 or FABP7 or FABP5 or SLC27A4 or FABP6 or FABP4 or FABP12 or FABP9 Closed in the default model.

1565. MAR00415
   adrenic acid [cytosol] + ATP [cytosol] + H2O [cytosol] => ADP [cytosol] + adrenic acid [extracellular] + H+ [cytosol] + Pi [cytosol]
   Genes: ABCA1

1566. MAR08944, EC 6.2.1.-
   adrenic acid [extracellular] + Na+ [extracellular] => adrenic acid [cytosol] + Na+ [cytosol]
   Genes: SLC27A6 or SLC27A1 or SLC27A3 or SLC27A4
   MetaNetX MNXR99457

1567. MAR00312
   behenic acid [extracellular] => behenic acid [cytosol]
   Genes: SLC27A6 or FABP3 or SLC27A1 or CD36 or SLC27A3 or FABP2 or FABP1 or FABP7 or FABP5 or SLC27A4 or FABP6 or FABP4 or FABP12 or FABP9

1568. MAR00317
   ATP [cytosol] + behenic acid [cytosol] + H2O [cytosol] => ADP [cytosol] + behenic acid [extracellular] + H+ [cytosol] + Pi [cytosol]
   Genes: ABCA1

1569. MAR00340
   cerotic acid [extracellular] => cerotic acid [cytosol]
   Genes: SLC27A6 or FABP3 or SLC27A1 or CD36 or SLC27A3 or FABP2 or FABP1 or FABP7 or FABP5 or SLC27A4 or FABP6 or FABP4 or FABP12 or FABP9

1570. MAR00343
   ATP [cytosol] + cerotic acid [cytosol] + H2O [cytosol] => ADP [cytosol] + cerotic acid [extracellular] + H+ [cytosol] + Pi [cytosol]
   Genes: ABCA1

1571. MAR00322
   cis-cetoleic acid [extracellular] => cis-cetoleic acid [cytosol]
   Genes: SLC27A6 or FABP3 or SLC27A1 or CD36 or SLC27A3 or FABP2 or FABP1 or FABP7 or FABP5 or SLC27A4 or FABP6 or FABP4 or FABP12 or FABP9

1572. MAR00325
   ATP [cytosol] + cis-cetoleic acid [cytosol] + H2O [cytosol] => ADP [cytosol] + cis-cetoleic acid [extracellular] + H+ [cytosol] + Pi [cytosol]
   Genes: ABCA1

1573. MAR00318
   cis-erucic acid [extracellular] => cis-erucic acid [cytosol]
   Genes: SLC27A6 or FABP3 or SLC27A1 or CD36 or SLC27A3 or FABP2 or FABP1 or FABP7 or FABP5 or SLC27A4 or FABP6 or FABP4 or FABP12 or FABP9

1574. MAR00321
   ATP [cytosol] + cis-erucic acid [cytosol] + H2O [cytosol] => ADP [cytosol] + cis-erucic acid [extracellular] + H+ [cytosol] + Pi [cytosol]
   Genes: ABCA1

1575. MAR00292
   cis-gondoic acid [extracellular] => cis-gondoic acid [cytosol]
   Genes: SLC27A6 or FABP3 or SLC27A1 or CD36 or SLC27A3 or FABP2 or FABP1 or FABP7 or FABP5 or SLC27A4 or FABP6 or FABP4 or FABP12 or FABP9

1576. MAR00295
   ATP [cytosol] + cis-gondoic acid [cytosol] + H2O [cytosol] => ADP [cytosol] + cis-gondoic acid [extracellular] + H+ [cytosol] + Pi [cytosol]
   Genes: ABCA1

1577. Transport of 11-Cis-Eicosenoate, Active
   ATP [cytosol] + cis-gondoic acid [extracellular] + H2O [cytosol] => ADP [cytosol] + cis-gondoic acid [cytosol] + H+ [cytosol] + Pi [cytosol]
   Genes: SLC27A5 or SLC27A6 or SLC27A1 or SLC27A2 or SLC27A3 or SLC27A4
   Evidence: PMID 16868315, 17901542, 16357361, 17495600 Closed in the default model.

1578. MAR00258
   cis-vaccenic acid [extracellular] => cis-vaccenic acid [cytosol]
   Genes: SLC27A6 or FABP3 or SLC27A1 or CD36 or SLC27A3 or FABP2 or FABP1 or FABP7 or FABP5 or SLC27A4 or FABP6 or FABP4 or FABP12 or FABP9 Closed in the default model.

1579. MAR00261
   ATP [cytosol] + cis-vaccenic acid [cytosol] + H2O [cytosol] => ADP [cytosol] + cis-vaccenic acid [extracellular] + H+ [cytosol] + Pi [cytosol]
   Genes: ABCA1

1580. MAR00376
   DHA [extracellular] => DHA [cytosol]
   Genes: SLC27A6 or FABP3 or SLC27A1 or CD36 or SLC27A3 or FABP2 or FABP1 or FABP7 or FABP5 or SLC27A4 or FABP6 or FABP4 or FABP12 or FABP9 Closed in the default model.

1581. MAR00379
   ATP [cytosol] + DHA [cytosol] + H2O [cytosol] => ADP [cytosol] + DHA [extracellular] + H+ [cytosol] + Pi [cytosol]
   Genes: ABCA1

1582. MAR08945, EC 6.2.1.-
   DHA [extracellular] + Na+ [extracellular] => DHA [cytosol] + Na+ [cytosol]
   Genes: SLC27A6 or SLC27A1 or SLC27A3 or SLC27A4
   MetaNetX MNXR99458 Closed in the default model.

1583. MAR00364
   DPA [extracellular] => DPA [cytosol]
   Genes: SLC27A6 or FABP3 or SLC27A1 or CD36 or SLC27A3 or FABP2 or FABP1 or FABP7 or FABP5 or SLC27A4 or FABP6 or FABP4 or FABP12 or FABP9

1584. MAR00367
   ATP [cytosol] + DPA [cytosol] + H2O [cytosol] => ADP [cytosol] + DPA [extracellular] + H+ [cytosol] + Pi [cytosol]
   Genes: ABCA1

1585. MAR00282
   eicosanoate [extracellular] => eicosanoate [cytosol]
   Genes: SLC27A6 or FABP3 or SLC27A1 or CD36 or SLC27A3 or FABP2 or FABP1 or FABP7 or FABP5 or SLC27A4 or FABP6 or FABP4 or FABP12 or FABP9 Closed in the default model.

1586. MAR00287
   ATP [cytosol] + eicosanoate [cytosol] + H2O [cytosol] => ADP [cytosol] + eicosanoate [extracellular] + H+ [cytosol] + Pi [cytosol]
   Genes: ABCA1

1587. MAR08942, EC 6.2.1.-
   eicosanoate [extracellular] + Na+ [extracellular] => eicosanoate [cytosol] + Na+ [cytosol]
   Genes: SLC27A6 or SLC27A1 or SLC27A3 or SLC27A4
   MetaNetX MNXR99455 Closed in the default model.

1588. Uptake of Arachidate
   ATP [cytosol] + CoA [cytosol] + eicosanoate [extracellular] => AMP [cytosol] + eicosanoyl-CoA [cytosol] + PPi [cytosol]
   Evidence: PMID 10518211, 20086080, 12856180, 26635907
   Rhea 46209, 46208; MetaNetX MNXR95919 Closed in the default model.

1589. Fatty Acid Intracellular Transport
   eicosanoyl-CoA [cytosol] <=> eicosanoyl-CoA [peroxisome]
   MetaNetX MNXR95914

1590. MAR00266
   elaidate [extracellular] => elaidate [cytosol]
   Genes: SLC27A6 or FABP3 or SLC27A1 or CD36 or SLC27A3 or FABP2 or FABP1 or FABP7 or FABP5 or SLC27A4 or FABP6 or FABP4 or FABP12 or FABP9
   Evidence: PMID 12856180, 12883891, 11023036, 1554704, 18021224, 4553030, 793184, 8725559, 8781017, 12739169
   MetaNetX MNXR97915 Closed in the default model.

1591. MAR00269
   ATP [cytosol] + elaidate [cytosol] + H2O [cytosol] => ADP [cytosol] + elaidate [extracellular] + H+ [cytosol] + Pi [cytosol]
   Genes: ABCA1
   Evidence: PMID 16858612
   MetaNetX MNXR105491

1592. MAR00360
   EPA [extracellular] => EPA [cytosol]
   Genes: SLC27A6 or FABP3 or SLC27A1 or CD36 or SLC27A3 or FABP2 or FABP1 or FABP7 or FABP5 or SLC27A4 or FABP6 or FABP4 or FABP12 or FABP9 Closed in the default model.

1593. MAR00363
   ATP [cytosol] + EPA [cytosol] + H2O [cytosol] => ADP [cytosol] + EPA [extracellular] + H+ [cytosol] + Pi [cytosol]
   Genes: ABCA1

1594. MAR02575
   EPA [cytosol] <=> EPA [peroxisome]

1595. MAR02564
   EPA [cytosol] <=> EPA [nucleus]

1596. MAR02585, EC 1.14.99.1
   EPA + H+ + NADPH + O2 => (18R)-HEPE + H2O + NADP+  (cytosol)
   Genes: PTGS2 or PTGS1

1597. Transport (ATP-Dependent) into Extracellular Space, EC 3.6.3.44
   (18R)-HEPE [cytosol] + ATP [cytosol] + H2O [cytosol] => ADP [cytosol] + H+ [cytosol] + Pi [cytosol] + (18R)-HEPE [extracellular]
   Genes: ABCC1 or ABCC4
   Evidence: PMID 18353444, 23945567

1598. MAR02569
   EPA [cytosol] => EPA [endoplasmic reticulum] Closed in the default model.

1599. MAR00308
   henicosanoic acid [extracellular] => henicosanoic acid [cytosol]
   Genes: SLC27A6 or FABP3 or SLC27A1 or CD36 or SLC27A3 or FABP2 or FABP1 or FABP7 or FABP5 or SLC27A4 or FABP6 or FABP4 or FABP12 or FABP9

1600. MAR00311
   ATP [cytosol] + H2O [cytosol] + henicosanoic acid [cytosol] => ADP [cytosol] + H+ [cytosol] + henicosanoic acid [extracellular] + Pi [cytosol]
   Genes: ABCA1

1601. MAR00187
   lauric acid [extracellular] => lauric acid [cytosol]
   Genes: SLC27A6 or FABP3 or SLC27A1 or CD36 or SLC27A3 or FABP2 or FABP1 or FABP7 or FABP5 or SLC27A4 or FABP6 or FABP4 or FABP12 or FABP9
   Evidence: PMID 12856180, 12883891, 11023036, 1554704, 18021224, 4553030, 793184, 8725559, 8781017, 12739169
   MetaNetX MNXR97211 Closed in the default model.

1602. MAR00190
   ATP [cytosol] + H2O [cytosol] + lauric acid [cytosol] => ADP [cytosol] + H+ [cytosol] + lauric acid [extracellular] + Pi [cytosol]
   Genes: CA12 or CA2 or CA9 or CA14 or CA6 or CA1 or NAE1 or CA3 or ABCA1 or AP1G1 or CA4 or CA7 or CA5B or CA5A or CA8 or CA13
   Evidence: PMID 16858612
   MetaNetX MNXR105499

1603. MAR00330
   lignocerate [extracellular] => lignocerate [cytosol]
   Genes: SLC27A6 or FABP3 or SLC27A1 or CD36 or SLC27A3 or FABP2 or FABP1 or FABP7 or FABP5 or SLC27A4 or FABP6 or FABP4 or FABP12 or FABP9
   Evidence: PMID 12856180, 12883891, 11023036, 1554704, 18021224, 4553030, 793184, 8725559, 8781017, 12739169
   MetaNetX MNXR101065 Closed in the default model.

1604. MAR00335
   ATP [cytosol] + H2O [cytosol] + lignocerate [cytosol] => ADP [cytosol] + H+ [cytosol] + lignocerate [extracellular] + Pi [cytosol]
   Genes: ABCA1
   Evidence: PMID 16858612
   MetaNetX MNXR105494

1605. MAR08946, EC 6.2.1.-
   lignocerate [extracellular] + Na+ [extracellular] => lignocerate [cytosol] + Na+ [cytosol]
   Genes: SLC27A6 or SLC27A1 or SLC27A3 or SLC27A4
   MetaNetX MNXR99459 Closed in the default model.

1606. Lignocerate Transport by FATP
   ATP [cytosol] + CoA [cytosol] + lignocerate [extracellular] => AMP [cytosol] + PPi [cytosol] + tetracosanoyl-CoA [cytosol]
   Genes: SLC27A1 or SLC27A2

1607. MAR03019
   tetracosanoyl-CoA [cytosol] <=> tetracosanoyl-CoA [peroxisome]
   Genes: ABCD1

1608. Transport of Lignocericyl Coenzyme A from Cytosol to Peroxisome.
   ATP [cytosol] + H2O [cytosol] + tetracosanoyl-CoA [cytosol] => ADP [cytosol] + H+ [cytosol] + Pi [cytosol] + tetracosanoyl-CoA [peroxisome]
   Genes: ABCD1 and ABCD2
   Evidence: PMID 17039367, 11248239, 18854420
   MetaNetX MNXR101061

1609. MAR00396
   linoleate [extracellular] => linoleate [cytosol]
   Genes: SLC27A6 or FABP3 or SLC27A1 or CD36 or SLC27A3 or FABP2 or FABP1 or FABP7 or FABP5 or SLC27A4 or FABP6 or FABP4 or FABP12 or FABP9
   Evidence: PMID 12883891, 12856180, 11023036, 1554704, 18021224, 4553030, 793184, 8725559, 8781017, 12739169
   MetaNetX MNXR101107 Closed in the default model.

1610. MAR00399
   ATP [cytosol] + H2O [cytosol] + linoleate [cytosol] => ADP [cytosol] + H+ [cytosol] + linoleate [extracellular] + Pi [cytosol]
   Genes: ABCA1
   Evidence: PMID 16858612
   MetaNetX MNXR105490

1611. Uptake of Linoleic Acid
   ATP [cytosol] + CoA [cytosol] + linoleate [extracellular] => AMP [cytosol] + linoleoyl-CoA [cytosol] + PPi [cytosol]
   Genes: SLC27A4
   Evidence: PMID 10518211, 20086080, 12856180, 26635907
   MetaNetX MNXR101075 Closed in the default model.

1612. MAR03013
   ATP [cytosol] + H2O [cytosol] + linoleoyl-CoA [cytosol] => ADP [cytosol] + H+ [cytosol] + linoleoyl-CoA [peroxisome] + Pi [cytosol]
   Genes: IDH3G or PDZD4 or ABCD1 or SLC6A8 or PNCK or DUSP9 or SSR4 or SRPK3 or BCAP31 or PLXNB3 or L1CAM
   Evidence: PMID 18619829
   MetaNetX MNXR106314

1613. Transport Reaction, EC 2.3.1.15
   linoleoyl-CoA [cytosol] => linoleoyl-CoA [endoplasmic reticulum]
   Evidence: PMID 17466261
   MetaNetX MNXR105455 Closed in the default model.

1614. MAR00236
   margaric acid [extracellular] => margaric acid [cytosol]
   Genes: SLC27A6 or FABP3 or SLC27A1 or CD36 or SLC27A3 or FABP2 or FABP1 or FABP7 or FABP5 or SLC27A4 or FABP6 or FABP4 or FABP12 or FABP9

1615. MAR00239
   ATP [cytosol] + H2O [cytosol] + margaric acid [cytosol] => ADP [cytosol] + H+ [cytosol] + margaric acid [extracellular] + Pi [cytosol]
   Genes: ABCA1

1616. MAR00304
   mead acid [extracellular] => mead acid [cytosol]
   Genes: SLC27A6 or FABP3 or SLC27A1 or CD36 or SLC27A3 or FABP2 or FABP1 or FABP7 or FABP5 or SLC27A4 or FABP6 or FABP4 or FABP12 or FABP9

1617. MAR00307
   ATP [cytosol] + H2O [cytosol] + mead acid [cytosol] => ADP [cytosol] + H+ [cytosol] + mead acid [extracellular] + Pi [cytosol]
   Genes: ABCA1

1618. MAR00195
   myristic acid [extracellular] => myristic acid [cytosol]
   Genes: SLC27A6 or FABP3 or SLC27A1 or CD36 or SLC27A3 or FABP2 or FABP1 or FABP7 or FABP5 or SLC27A4 or FABP6 or FABP4 or FABP12 or FABP9
   Evidence: PMID 12856180, 12883891, 11023036, 1554704, 18021224, 4553030, 793184, 8725559, 8781017, 12739169 Closed in the default model.

1619. MAR00198
   ATP [cytosol] + H2O [cytosol] + myristic acid [cytosol] => ADP [cytosol] + H+ [cytosol] + myristic acid [extracellular] + Pi [cytosol]
   Genes: ABCA1
   Evidence: PMID 16858612
   MetaNetX MNXR105500

1620. Uptake of Hexadecanoate
   ATP [cytosol] + CoA [cytosol] + myristic acid [extracellular] => AMP [cytosol] + myristoyl-CoA [cytosol] + PPi [cytosol]
   Evidence: PMID 10518211, 20086080, 12856180, 26635907
   MetaNetX MNXR104970 Closed in the default model.

1621. MAR00017
   SMCFA-blood-pool => 0.125 butyrate + 0.125 decanoic acid + 0.125 heptylic acid + 0.125 hexanoic acid + 0.125 nonanoic acid + 0.125 octanoic acid + 0.125 undecylic acid + 0.125 valeric acid  (extracellular) Closed in the default model.

1622. MAR00179
   decanoic acid [extracellular] => decanoic acid [cytosol]
   Genes: SLC27A6 or FABP3 or SLC27A1 or CD36 or SLC27A3 or FABP2 or FABP1 or FABP7 or FABP5 or SLC27A4 or FABP6 or FABP4 or FABP12 or FABP9
   Evidence: PMID 12856180, 12883891, 11023036, 1554704, 18021224, 4553030, 793184, 8725559, 8781017, 12739169 Closed in the default model.

1623. ATP-Binding Cassette (ABC) Tcdb:3.A.1.211.1, EC 1.3.1.27
   ATP [cytosol] + decanoic acid [cytosol] + H2O [cytosol] => ADP [cytosol] + decanoic acid [extracellular] + H+ [cytosol] + Pi [cytosol]
   Genes: ABCA1
   Evidence: PMID 16858612
   MetaNetX MNXR105498

1624. MAR00170
   heptylic acid [extracellular] => heptylic acid [cytosol]
   Genes: SLC27A6 or FABP3 or SLC27A1 or CD36 or SLC27A3 or FABP2 or FABP1 or FABP7 or FABP5 or SLC27A4 or FABP6 or FABP4 or FABP12 or FABP9 Closed in the default model.

1625. MAR00167
   hexanoic acid [extracellular] <=> hexanoic acid [cytosol]
   Genes: SLC27A6 or FABP3 or SLC27A1 or CD36 or SLC27A3 or FABP2 or FABP1 or FABP7 or FABP5 or SLC27A4 or FABP6 or FABP4 or FABP12 or FABP9

1626. MAR00176
   nonanoic acid [extracellular] <=> nonanoic acid [cytosol]
   Genes: SLC27A6 or FABP3 or SLC27A1 or CD36 or SLC27A3 or FABP2 or FABP1 or FABP7 or FABP5 or SLC27A4 or FABP6 or FABP4 or FABP12 or FABP9

1627. MAR00173
   octanoic acid [extracellular] <=> octanoic acid [cytosol]
   Genes: SLC27A6 or FABP3 or SLC27A1 or CD36 or SLC27A3 or FABP2 or FABP1 or FABP7 or FABP5 or SLC27A4 or FABP6 or FABP4 or FABP12 or FABP9

1628. MAR00183
   undecylic acid [extracellular] => undecylic acid [cytosol]
   Genes: SLC27A6 or FABP3 or SLC27A1 or CD36 or SLC27A3 or FABP2 or FABP1 or FABP7 or FABP5 or SLC27A4 or FABP6 or FABP4 or FABP12 or FABP9 Closed in the default model.

1629. MAR00164
   valeric acid [extracellular] <=> valeric acid [cytosol]
   Genes: SLC27A6 or FABP3 or SLC27A1 or CD36 or SLC27A3 or FABP2 or FABP1 or FABP7 or FABP5 or SLC27A4 or FABP6 or FABP4 or FABP12 or FABP9

1630. MAR00440
   phytanic acid [extracellular] => phytanic acid [cytosol]

1631. MAR03478
   phytanic acid [cytosol] => phytanic acid [peroxisome]

1632. MAR00470
   ATP [cytosol] + bile-PC pool [cytosol] + H2O [cytosol] => ADP [cytosol] + bile-PC pool [extracellular] + H+ [cytosol] + Pi [cytosol]
   Genes: ABCB4
   Evidence: PMID 12663868, 16622704, 17404808
   MetaNetX MNXR102419

1633. MAR00770
   glucosylceramide pool [cytosol] <=> glucosylceramide pool [extracellular]
   Genes: GLTP

1634. Endocytosis of Glucosylceramide
   ATP [Golgi apparatus] + glucosylceramide pool [extracellular] + H2O [Golgi apparatus] => ADP [Golgi apparatus] + glucosylceramide pool [Golgi apparatus] + H+ [Golgi apparatus] + Pi [Golgi apparatus] Closed in the default model.

1635. MAR08146
   glucosylceramide pool [cytosol] <=> glucosylceramide pool [Golgi apparatus]
   Genes: CERT1
   MetaNetX MNXR96646

1636. Vesicle Transport of Glucosylceramide from Golgi to Extracellular
   glucosylceramide pool [Golgi apparatus] => glucosylceramide pool [extracellular]

1637. Endocytosis of Glucosylceramide
   ATP [lysosome] + glucosylceramide pool [extracellular] + H2O [lysosome] => ADP [lysosome] + glucosylceramide pool [lysosome] + H+ [lysosome] + Pi [lysosome] Closed in the default model.

1638. MAR00769
   glucosylceramide pool [cytosol] <=> glucosylceramide pool [lysosome]

1639. MAR00782
   sphingosine-1-phosphate [cytosol] => sphingosine-1-phosphate [extracellular]
   MetaNetX MNXR100152 Closed in the default model.

1640. MAR03858
   D-lactate [extracellular] + H+ [extracellular] => D-lactate [cytosol] + H+ [cytosol]
   Genes: SLC16A8 or SLC16A6 or SLC16A7 or SLC16A3 or SLC16A1 or SLC16A4 or SLC16A5

1641. MAR08513
   D-lactate [cytosol] + H+ [cytosol] <=> D-lactate [mitochondria] + H+ [mitochondria]
   Genes: SLC16A1
   MetaNetX MNXR97503

1642. MAR03959
   O2- [cytosol] => O2- [extracellular]
   MetaNetX MNXR102089 Closed in the default model.

1643. MAR03964
   ATP + H2O => ADP + H+ + Pi  (cytosol)
   Rhea 13066, 13065; KEGG R00086 Closed in the default model.

1644. MAR04062
   pyridoxal [cytosol] <=> pyridoxal [extracellular]
   Evidence: PMID 14977409, 4469603
   Rhea 28465, 28462; MetaNetX MNXR103370

1645. MAR04063
   pyridoxal-phosphate [cytosol] <=> pyridoxal-phosphate [extracellular]
   Evidence: PMID 14977409
   MetaNetX MNXR103359

1646. MAR04249
   xanthurenate [cytosol] <=> xanthurenate [extracellular]
   Evidence: PMID 18124509, 6027578
   MetaNetX MNXR105432

1647. MAR04432
   methylimidazoleacetic acid [cytosol] <=> methylimidazoleacetic acid [extracellular]
   MetaNetX MNXR94920

1648. MAR04847
   adenine [cytosol] <=> adenine [extracellular]
   Genes: SLC29A2
   Evidence: PMID 12838422, 168203, 3728675, 8438778, 12006583, 14747464, 16595656, 17187757, 17279066, 6778226, 7479738, 7419607, 1260500
   MetaNetX MNXR95445

1649. MAR04848
   hypoxanthine [cytosol] <=> hypoxanthine [extracellular]
   Genes: SLC29A2
   Evidence: PMID 12838422, 168203, 3728675, 8438778, 12006583, 14747464, 16595656, 17187757, 17279066, 6778226, 7479738, 7419607, 1260500
   MetaNetX MNXR100749

1650. MAR04873
   NH3 [cytosol] => NH3 [extracellular]
   Genes: RHAG
   Evidence: PMID 3888072
   MetaNetX MNXR101951 Closed in the default model.

1651. MAR04882
   uracil [cytosol] <=> uracil [extracellular]
   Genes: SLC29A2
   Evidence: PMID 12838422, 168203, 3728675, 8438778, 12006583, 14747464, 16595656, 17187757, 17279066, 6778226, 7479738, 7419607, 1260500
   Rhea 27320, 27318; MetaNetX MNXR105147

1652. MAR04885
   H2O [cytosol] => H2O [extracellular]
   Genes: AQP6 or SLC5A1 or AQP8 or AQP10 or AQP5 or AQP7 or AQP3 or AQP2 or AQP4 or AQP1 or AQP7B
   Evidence: PMID 3888072, 4684694
   Rhea 29670, 29667; MetaNetX MNXR98641 Closed in the default model.

1653. MAR04896
   O2 [cytosol] => O2 [extracellular]
   MetaNetX MNXR102090 Closed in the default model.

1654. MAR04910
   3 Na+ [extracellular] + Pi [extracellular] => 3 Na+ [cytosol] + Pi [cytosol]
   Genes: SLC17A2 or SLC17A3 or SLC17A1 or SLC34A1 or SLC17A4 or SLC34A2
   Evidence: PMID 12750889, 12759754, 12806205, 12811560
   MetaNetX MNXR102874 Closed in the default model.

1655. MAR04911
   3 Na+ [extracellular] + 2 Pi [extracellular] => 3 Na+ [cytosol] + 2 Pi [cytosol]
   Genes: SLC20A1 or SLC20A2
   MetaNetX MNXR102875

1656. MAR04912
   2 Na+ [extracellular] + Pi [extracellular] => 2 Na+ [cytosol] + Pi [cytosol]
   Genes: SLC20A1 or SLC20A2 or SLC34A3
   MetaNetX MNXR102876

1657. MAR04919
   CO2 [cytosol] <=> CO2 [extracellular]
   Evidence: PMID 3888072, 911815
   MetaNetX MNXR96810

1658. MAR04938
   3 Na+ [extracellular] + succinate [extracellular] => 3 Na+ [cytosol] + succinate [cytosol]
   Genes: SLC13A3
   Evidence: PMID 12739168, 12915942
   MetaNetX MNXR104625 Closed in the default model.

1659. MAR04939
   2 Na+ [extracellular] + succinate [extracellular] => 2 Na+ [cytosol] + succinate [cytosol]
   Genes: SLC13A2
   MetaNetX MNXR104624 Closed in the default model.

1660. MAR04947
   UTP [cytosol] => UTP [extracellular]
   Evidence: PMID 179827, 9305892
   MetaNetX MNXR105176 Closed in the default model.

1661. MAR04948
   acetaldehyde [cytosol] <=> acetaldehyde [extracellular]
   MetaNetX MNXR95212

1662. MAR04949
   urea [cytosol] => urea [extracellular]
   Genes: AQP9 or SLC14A2 or SLC14A1
   Evidence: PMID 10505683, 10747366, 11546670, 12571750, 12856182, 8514890, 9124577
   Rhea 32802, 32799; MetaNetX MNXR105156 Closed in the default model.

1663. MAR08861
   H2O [cytosol] + urea [cytosol] <=> H2O [extracellular] + urea [extracellular]
   Genes: SLC14A2 or SLC14A1
   MetaNetX MNXR105156

1664. MAR04969
   nicotinamide [cytosol] <=> nicotinamide [extracellular]
   Evidence: PMID 17928533
   MetaNetX MNXR101918

1665. MAR04980
   thymine [cytosol] <=> thymine [extracellular]
   Genes: SLC29A2
   Evidence: PMID 12838422, 168203, 3728675, 8438778, 12006583, 14747464, 16595656, 17187757, 17279066, 6778226, 7479738, 7419607, 1260500
   MetaNetX MNXR104853

1666. MAR04985
   guanine [cytosol] <=> guanine [extracellular]
   Genes: SLC29A2
   Evidence: PMID 12838422, 168203, 3728675, 8438778, 12006583, 14747464, 16595656, 17187757, 17279066, 6778226, 7479738, 7419607, 1260500
   MetaNetX MNXR100465

1667. MAR04990
   H2S [cytosol] <=> H2S [extracellular]
   MetaNetX MNXR105404

1668. MAR04993
   pyridoxine [cytosol] <=> pyridoxine [extracellular]
   Evidence: PMID 14977409
   Rhea 28473, 28470; MetaNetX MNXR103364

1669. MAR04994
   spermidine [cytosol] <=> spermidine [extracellular]
   Genes: SLC22A1
   Evidence: PMID 1526979
   Rhea 35042, 35039; MetaNetX MNXR104495

1670. MAR04996
   glucosamine [extracellular] => glucosamine [cytosol]
   Genes: SLC2A1 or SLC2A2 or SLC2A4
   Evidence: PMID 12750891
   MetaNetX MNXR100035

1671. MAR05000
   ethanol [cytosol] <=> ethanol [extracellular]
   Rhea 35270, 35267; MetaNetX MNXR97980

1672. MAR05002
   ribitol [cytosol] <=> ribitol [extracellular]
   Evidence: PMID 15234337
   MetaNetX MNXR103438

1673. MAR05005
   bilirubin [extracellular] + Na+ [extracellular] => bilirubin [cytosol] + Na+ [cytosol]
   Genes: CP
   Evidence: PMID 11023036, 1554704, 18021224, 4553030, 8725559
   MetaNetX MNXR105407 Closed in the default model.

1674. MAR05009
   NO [cytosol] <=> NO [extracellular]
   MetaNetX MNXR101998

1675. MAR05010
   pyridoxamine [cytosol] <=> pyridoxamine [extracellular]
   Evidence: PMID 14977409
   Rhea 28469, 28466; MetaNetX MNXR103358

1676. MAR05011
   methylglyoxal [cytosol] <=> methylglyoxal [extracellular]
   MetaNetX MNXR101755

1677. MAR05020
   D-3-amino-isobutanoate [cytosol] => D-3-amino-isobutanoate [extracellular]

1678. MAR05023
   NH4+ [cytosol] => NH4+ [extracellular]
   Genes: RHAG
   Rhea 28750, 28747; MetaNetX MNXR101951 Closed in the default model.

1679. MAR05198
   albumin [cytosol] => albumin [extracellular]
   Evidence: PMID 15843442, 2396980, 3578517, 9160046 Closed in the default model.

1680. MAR05197
   albumin [extracellular] => albumin [lysosome]
   Evidence: PMID 15843442, 2396980, 3578517, 9160046 Closed in the default model.

1681. MAR05200
   antichymotrypsin [cytosol] => antichymotrypsin [extracellular] Closed in the default model.

1682. MAR05199
   antichymotrypsin [extracellular] => antichymotrypsin [lysosome] Closed in the default model.

1683. MAR05202
   antitrypsin [cytosol] => antitrypsin [extracellular]
   Evidence: PMID 12023832, 15843442, 2396980, 3578517, 7544533, 9160046 Closed in the default model.

1684. MAR05201
   antitrypsin [extracellular] => antitrypsin [lysosome]
   Evidence: PMID 12023832, 15843442, 2396980, 3578517, 7544533, 9160046 Closed in the default model.

1685. MAR05206
   apoA1 [cytosol] => apoA1 [extracellular]
   Evidence: PMID 15976321, 16680030
   MetaNetX MNXR105391 Closed in the default model.

1686. MAR05204
   apoA1 [extracellular] => apoA1 [lysosome]
   Evidence: PMID 12006608 Closed in the default model.

1687. MAR05213
   fibrinogen [cytosol] => fibrinogen [extracellular]
   Evidence: PMID 10766195, 11460506, 18676163, 2695254 Closed in the default model.

1688. MAR05212
   fibrinogen [extracellular] => fibrinogen [lysosome]
   Evidence: PMID 10766195, 11460506, 18676163, 2695254 Closed in the default model.

1689. MAR05215
   haptoglobin [cytosol] => haptoglobin [extracellular] Closed in the default model.

1690. MAR05214
   haptoglobin [extracellular] => haptoglobin [lysosome] Closed in the default model.

1691. MAR05216
   plasminogen [cytosol] => plasminogen [extracellular] Closed in the default model.

1692. MAR05217
   plasminogen [extracellular] => plasminogen [lysosome] Closed in the default model.

1693. MAR05219
   prothrombin [cytosol] => prothrombin [extracellular] Closed in the default model.

1694. MAR05218
   prothrombin [extracellular] => prothrombin [lysosome] Closed in the default model.

1695. MAR05221
   MAM00186c [cytosol] => MAM00186s [extracellular] Closed in the default model.

1696. MAR05220
   MAM00186s [extracellular] => MAM00186l [lysosome] Closed in the default model.

1697. MAR05231
   LPL [cytosol] => LPL [extracellular] Closed in the default model.

1698. MAR05232
   HDL remnant [extracellular] => HDL remnant [lysosome] Closed in the default model.

1699. MAR05236
   HDL [endoplasmic reticulum] => HDL [extracellular]

1700. MAR05237
   LDL remnant [extracellular] => LDL remnant [lysosome]

1701. MAR05240
   LDL [endoplasmic reticulum] => LDL [extracellular] Closed in the default model.

1702. MAR05246
   chylomicron remnant [extracellular] => chylomicron remnant [lysosome]
   Genes: LDLR

1703. MAR05295, EC 3.6.3.9
   ATP [cytosol] + H2O [cytosol] + K+ [extracellular] + Na+ [cytosol] => ADP [cytosol] + H+ [cytosol] + K+ [cytosol] + Na+ [extracellular] + Pi [cytosol]
   Genes: (ATP1B4 and FXYD2 and ATP1A1) or (ATP1A2 and ATP1B2 and FXYD2) or (ATP1A2 and ATP1B3 and FXYD2) or (ATP1B4 and ATP1A3 and FXYD2) or (ATP1A3 and FXYD2 and ATP1B1) or (ATP1A3 and ATP1B2 and FXYD2) or (ATP1B3 and ATP1A3 and FXYD2) or (ATP1B4 and ATP1A4 and FXYD2) or (ATP1A4 and FXYD2 and ATP1B1) or (ATP1B2 and ATP1A4 and FXYD2) or (ATP1B3 and ATP1A4 and FXYD2) or (FXYD2 and ATP1B1 and ATP1A1) or (ATP1B2 and FXYD2 and ATP1A1) or (ATP1B3 and FXYD2 and ATP1A1) or (ATP1A2 and ATP1B4 and FXYD2) or (ATP1A2 and FXYD2 and ATP1B1)
   Evidence: PMID 2835623, 6258180

1704. MAR05296
   methanol [cytosol] <=> methanol [extracellular]
   Rhea 34874, 34871; MetaNetX MNXR101464

1705. MAR05303
   ATP [cytosol] <=> ATP [extracellular]
   Evidence: PMID 10913128, 11147574, 11557556, 12269403, 14613890, 15210701, 15958381, 17124168, 179827, 18697206, 3031070, 3244197, 9305892
   MetaNetX MNXR96140

1706. MAR05413
   H+ [extracellular] + Pi [extracellular] => H+ [cytosol] + Pi [cytosol]
   Genes: SLC20A1 or SLC20A2
   Rhea 29941, 29939; MetaNetX MNXR102872

1707. MAR05429
   ATP [cytosol] + H2O [cytosol] + 2 K+ [extracellular] + 3 Na+ [cytosol] => ADP [cytosol] + H+ [cytosol] + 2 K+ [cytosol] + 3 Na+ [extracellular] + Pi [cytosol]
   Genes: (ATP1B4 and FXYD2 and ATP1A1) or (ATP1A2 and ATP1B2 and FXYD2) or (ATP1A2 and ATP1B3 and FXYD2) or (ATP1B4 and ATP1A3 and FXYD2) or (ATP1A3 and FXYD2 and ATP1B1) or (ATP1A3 and ATP1B2 and FXYD2) or (ATP1B3 and ATP1A3 and FXYD2) or (ATP1B4 and ATP1A4 and FXYD2) or (ATP1A4 and FXYD2 and ATP1B1) or (ATP1B2 and ATP1A4 and FXYD2) or (ATP1B3 and ATP1A4 and FXYD2) or (FXYD2 and ATP1B1 and ATP1A1) or (ATP1B2 and FXYD2 and ATP1A1) or (ATP1B3 and FXYD2 and ATP1A1) or (ATP1A2 and ATP1B4 and FXYD2) or (ATP1A2 and FXYD2 and ATP1B1)
   MetaNetX MNXR102073

1708. MAR05430
   H+ [cytosol] + Na+ [extracellular] => H+ [extracellular] + Na+ [cytosol]
   Genes: SLC9A3 or SLC9A1 or SLC9A2 or SLC9A5 or SLC9A4 or SLC9A9
   MetaNetX MNXR101803 Closed in the default model.

1709. MAR05433
   K+ [cytosol] => K+ [extracellular]
   Genes: (ABCC8 and KCNJ8) or (ABCC9 and KCNJ8) or (ABCC8 and KCNJ11) or (ABCC9 and KCNJ11)
   MetaNetX MNXR100950 Closed in the default model.

1710. MAR05435
   2 Na+ [extracellular] + taurolithocholate [extracellular] => 2 Na+ [cytosol] + taurolithocholate [cytosol]
   Genes: SLC10A1 or SLC10A2
   Evidence: PMID 11076396, 11819755, 17404808, 6384004
   MetaNetX MNXR105481 Closed in the default model.

1711. MAR05436
   glycolithocholate [extracellular] + 2 Na+ [extracellular] => glycolithocholate [cytosol] + 2 Na+ [cytosol]
   Genes: SLC10A1 or SLC10A2
   Evidence: PMID 11076396, 11819755, 17404808, 6384004
   MetaNetX MNXR105482 Closed in the default model.

1712. MAR05437
   2 Na+ [extracellular] + tauroursodeoxycholate [extracellular] => 2 Na+ [cytosol] + tauroursodeoxycholate [cytosol]
   Genes: SLC10A1 or SLC10A2
   Evidence: PMID 11076396, 11819755, 17404808, 6384004
   MetaNetX MNXR105483 Closed in the default model.

1713. MAR05438
   glycoursodeoxycholate [extracellular] + 2 Na+ [extracellular] => glycoursodeoxycholate [cytosol] + 2 Na+ [cytosol]
   Genes: SLC10A1 or SLC10A2
   Evidence: PMID 11076396, 11819755, 17404808, 6384004
   MetaNetX MNXR105484 Closed in the default model.

1714. MAR05440
   bilirubin [extracellular] => bilirubin [cytosol]
   Evidence: PMID 12883891, 12856180, 11023036, 1554704, 18021224, 4553030, 793184, 8725559, 8781017, 12739169
   MetaNetX MNXR96262 Closed in the default model.

1715. MAR05993
   citrate [extracellular] + H+ [extracellular] => citrate [cytosol] + H+ [cytosol]
   Rhea 32125, 32123; MetaNetX MNXR96746

1716. MAR05994
   citrate [extracellular] + Na+ [extracellular] => citrate [cytosol] + Na+ [cytosol]
   Genes: SLC13A2 or SLC13A5
   MetaNetX MNXR96748 Closed in the default model.

1717. MAR05995
   citrate [extracellular] + 2 Na+ [extracellular] => citrate [cytosol] + 2 Na+ [cytosol]
   Genes: SLC13A2
   MetaNetX MNXR96749 Closed in the default model.

1718. MAR05996
   citrate [extracellular] + 3 Na+ [extracellular] => citrate [cytosol] + 3 Na+ [cytosol]
   Genes: SLC7A6 or SLC13A3
   Evidence: PMID 12739168, 12915942 Closed in the default model.

1719. MAR05997
   citrate [extracellular] + 4 Na+ [extracellular] => citrate [cytosol] + 4 Na+ [cytosol]
   Genes: SLC13A5
   Evidence: PMID 12915942
   MetaNetX MNXR96751 Closed in the default model.

1720. MAR06057
   Na+ [extracellular] + Pi [extracellular] => Na+ [cytosol] + Pi [cytosol]
   Genes: SLC17A1
   Evidence: PMID 12811560
   MetaNetX MNXR102849 Closed in the default model.

1721. MAR06247
   prostaglandin F2alpha [extracellular] => prostaglandin F2alpha [cytosol]
   Genes: SLC22A2 or SLC22A3 or SLCO2A1 or SLC22A1
   Evidence: PMID 12883891, 12856180, 11023036, 1554704, 18021224, 4553030, 793184, 8725559, 8781017, 12739169
   Rhea 50989, 50988

1722. MAR06252
   20-hydroxy-arachidonate [cytosol] => 20-hydroxy-arachidonate [extracellular]
   Evidence: PMID 12883891, 12856180, 11023036, 1554704, 18021224, 4553030, 793184, 8725559, 8781017, 12739169
   MetaNetX MNXR106235 Closed in the default model.

1723. MAR06266
   prostaglandin D2 [extracellular] => prostaglandin D2 [cytosol]
   Genes: SLCO2A1
   Evidence: PMID 12883891, 12856180, 11023036, 1554704, 18021224, 4553030, 793184, 8725559, 8781017, 12739169
   Rhea 50977, 50976; MetaNetX MNXR106245

1724. MAR06406
   ATP [cytosol] + H2O [cytosol] + lipoic acid [extracellular] + 2 Na+ [extracellular] => ADP [cytosol] + H+ [cytosol] + lipoic acid [cytosol] + 2 Na+ [cytosol] + Pi [cytosol]
   Genes: SLC5A6
   Evidence: PMID 16415531
   MetaNetX MNXR101093

1725. MAR06424
   alpha-tocotrienol [cytosol] <=> alpha-tocotrienol [extracellular]
   MetaNetX MNXR96147

1726. MAR06439
   gamma-tocotrienol [extracellular] => gamma-tocotrienol [cytosol]

1727. MAR06440
   gamma-tocotrienol [cytosol] => gamma-tocotrienol [endoplasmic reticulum] Closed in the default model.

1728. MAR06462
   gamma-tocopherol [cytosol] <=> gamma-tocopherol [extracellular]

1729. MAR06474
   alpha-tocopherol [cytosol] <=> alpha-tocopherol [extracellular]
   Genes: NPC1L1 and SCARB1
   MetaNetX MNXR96146

1730. MAR06512
   FAD [cytosol] <=> FAD [extracellular]
   Genes: MTREX or PHPT1 or MTMR1 or PLPP1 or TRNT1 or MTMR2 or SGPP1 or MTMR6 or PLPP2 or PLPP3 or SGPP2
   Evidence: PMID 14977409, 17466261
   MetaNetX MNXR99217

1731. MAR06516
   hydrogen-cyanide [cytosol] <=> hydrogen-cyanide [extracellular]
   MetaNetX MNXR96957

1732. MAR06628
   retinol [extracellular] => retinol [cytosol]
   Genes: (RBP1 and STRA6 and RBP4) or (RBP2 and STRA6 and RBP4)

1733. MAR06629
   retinol [cytosol] <=> retinol [endoplasmic reticulum]

1734. MAR07109
   benzo[a]pyrene [extracellular] => benzo[a]pyrene [cytosol]

1735. MAR07111
   naphthalene [extracellular] => naphthalene [cytosol]

1736. MAR07113
   aflatoxin B1 [extracellular] => aflatoxin B1 [cytosol]

1737. MAR07115
   trichloroethene [extracellular] => trichloroethene [cytosol]

1738. MAR07117
   bromobenzene [extracellular] => bromobenzene [cytosol]

1739. MAR07119
   7,12-dimethylbenz[a]anthracene [extracellular] => 7,12-dimethylbenz[a]anthracene [cytosol]

1740. MAR07121
   4-(n-nitrosomethylamino)-1-(3-pyridyl)-1-butanone [extracellular] => 4-(n-nitrosomethylamino)-1-(3-pyridyl)-1-butanone [cytosol]

1741. MAR07123
   1-nitronaphthalene [extracellular] => 1-nitronaphthalene [cytosol]

1742. MAR07125
   1,1-dichloroethylene [extracellular] => 1,1-dichloroethylene [cytosol]

1743. MAR07127
   1,2-dibromoethane [extracellular] => 1,2-dibromoethane [cytosol]

1744. MAR07223
   heparan sulfate proteoglycan [Golgi apparatus] => heparan sulfate proteoglycan [extracellular]
   MetaNetX MNXR100739

1745. MAR07224
   heparan sulfate proteoglycan [extracellular] => heparan sulfate proteoglycan [lysosome]
   MetaNetX MNXR100739

1746. MAR07253
   xylitol [cytosol] <=> xylitol [extracellular]
   MetaNetX MNXR105264

1747. MAR07372
   keratan sulfate I [Golgi apparatus] => keratan sulfate I [extracellular]
   MetaNetX MNXR100945 Closed in the default model.

1748. MAR07374
   keratan sulfate I [extracellular] => keratan sulfate I [lysosome]
   MetaNetX MNXR100945

1749. MAR07453
   keratan sulfate II (core 2-linked) [Golgi apparatus] => keratan sulfate II (core 2-linked) [extracellular]
   MetaNetX MNXR100943

1750. MAR07454
   keratan sulfate II (core 2-linked) [extracellular] => keratan sulfate II (core 2-linked) [lysosome]
   MetaNetX MNXR100943

1751. MAR07482
   keratan sulfate II (core 4-linked) [Golgi apparatus] => keratan sulfate II (core 4-linked) [extracellular]
   MetaNetX MNXR100944

1752. MAR07483
   keratan sulfate II (core 4-linked) [extracellular] => keratan sulfate II (core 4-linked) [lysosome]
   MetaNetX MNXR100944

1753. MAR07499
   chondroitin sulfate A (GalNAc4S-GlcA) proteoglycan [Golgi apparatus] => chondroitin sulfate A (GalNAc4S-GlcA) proteoglycan [extracellular]
   Genes: SLC29A2
   MetaNetX MNXR96930

1754. MAR07500
   chondroitin sulfate A (GalNAc4S-GlcA) proteoglycan [extracellular] => chondroitin sulfate A (GalNAc4S-GlcA) proteoglycan [lysosome]
   MetaNetX MNXR96930

1755. MAR07511
   chondroitin sulfate B - dermatan sulfate (IdoA2S-GalNAc4S) proteoglycan [Golgi apparatus] => chondroitin sulfate B - dermatan sulfate (IdoA2S-GalNAc4S) proteoglycan [extracellular]
   MetaNetX MNXR96931

1756. MAR07512
   chondroitin sulfate B - dermatan sulfate (IdoA2S-GalNAc4S) proteoglycan [extracellular] => chondroitin sulfate B - dermatan sulfate (IdoA2S-GalNAc4S) proteoglycan [lysosome]
   MetaNetX MNXR96931

1757. MAR07523
   chondroitin sulfate C (GalNAc6S-GlcA) proteoglycan [Golgi apparatus] => chondroitin sulfate C (GalNAc6S-GlcA) proteoglycan [extracellular]
   MetaNetX MNXR96932 Closed in the default model.

1758. MAR07524
   chondroitin sulfate C (GalNAc6S-GlcA) proteoglycan [extracellular] => chondroitin sulfate C (GalNAc6S-GlcA) proteoglycan [lysosome]
   MetaNetX MNXR96932

1759. MAR07539
   chondroitin sulfate D (GlcNAc6S-GlcA2S) proteoglycan [Golgi apparatus] => chondroitin sulfate D (GlcNAc6S-GlcA2S) proteoglycan [extracellular]
   MetaNetX MNXR96933

1760. MAR07540
   chondroitin sulfate D (GlcNAc6S-GlcA2S) proteoglycan [extracellular] => chondroitin sulfate D (GlcNAc6S-GlcA2S) proteoglycan [lysosome]
   MetaNetX MNXR96933

1761. MAR07555
   chondroitin sulfate E (GalNAc4,6diS-GlcA) proteoglycan [Golgi apparatus] => chondroitin sulfate E (GalNAc4,6diS-GlcA) proteoglycan [extracellular]
   MetaNetX MNXR96934

1762. MAR07556
   chondroitin sulfate E (GalNAc4,6diS-GlcA) proteoglycan [extracellular] => chondroitin sulfate E (GalNAc4,6diS-GlcA) proteoglycan [lysosome]
   MetaNetX MNXR96934

1763. MAR07579
   PA6 [Golgi apparatus] => PA6 [extracellular]
   MetaNetX MNXR104153

1764. MAR07581
   PA6 [extracellular] => PA6 [lysosome]
   MetaNetX MNXR104153